EMBL GEMs Bartonella bacilliformis Ver097: Aromatic Compound degradation
Organism: Bartonella bacilliformis Ver097
7 reactions.
The model file names no subsystems; reactions are grouped by the subsystem or pathway that their identifiers have in BiGG, VMH, KEGG or MetaCyc, so a group may be only a fragment of its pathway.

reaction | equation | compartment | EC | gene rule | PMID
Benzylsuccinyl-CoA dehydrogenase | FADH2 + E-Phenylitaconyl-CoA → FAD + Benzylsuccinyl-CoA | cytosol | - | - | -
Benzylsuccinate CoA-transferase | Succinyl-CoA + Benzylsuccinate ⇌ Succinate + Benzylsuccinyl-CoA | cytosol | 2.8.3.15 | - | -
Succinyl:benzoate CoA transferase | 4 H+ + Succinyl-CoA + Benzoate ⇌ Succinate + Benzoyl-CoA | cytosol | - | - | -
Benzoylsuccinyl-CoA thiolase | CoA + 4 H+ + O-Succinylbenzoyl-CoA ⇌ Succinyl-CoA + Benzoyl-CoA | cytosol | - | - | -
Benzylsuccinate synthase | Fumarate + Toluene ⇌ Benzylsuccinate | cytosol | 4.1.99.11 | - | -
Phenylitaconyl-CoA hydratase | H2O + E-Phenylitaconyl-CoA ⇌ (Hydroxymethylphenyl)succinyl-CoA | cytosol | 4.2.1.- | - | -
2-[hydroxy(phenyl)methyl]-succinyl-CoA dehydrogenase | NAD+ + (Hydroxymethylphenyl)succinyl-CoA ⇌ H+ + NADH + O-Succinylbenzoyl-CoA | cytosol | - | - | -